One subsystem of reconB (resendislab/Modeling_Heterogeneity_Cancer_Metabolism_MICOM), a genome-scale metabolic model of Homo sapiens: 6 reactions and 10 genes.

1. leucine transaminase, EC 2.6.1.6
   2-oxoglutarate(2-) + L-leucine ⇌ L-glutamate(1-) + 4-methyl-2-oxopentanoate  (cytoplasm)
   Genes: BCAT1 [HGNC:976]
   Evidence: PMID 6933702, 9165094

2. leucine transaminase, mitochondrial, EC 2.6.1.6
   2-oxoglutarate(2-) + L-leucine ⇌ L-glutamate(1-) + 4-methyl-2-oxopentanoate  (mitochondrion)
   Genes: BCAT2 [HGNC:977]
   Evidence: PMID 6933702, 9165094

3. 2-oxoisovalerate dehydrogenase (acylating; 4-methyl-2-oxopentaoate), mitochondrial, EC 1.8.1.4
   coenzyme A(4-) + NAD(1-) + 4-methyl-2-oxopentanoate → CO2 + NADH(2-) + isovaleryl-CoA(4-)  (mitochondrion)
   Genes: (DBT [HGNC:2698] and HGNC:HGNC:987 and BCKDHA [HGNC:986] and HGNC:HGNC:2898) or (DBT [HGNC:2698] and HGNC:HGNC:2898 and HGNC:HGNC:987 and BCKDHA [HGNC:986])
   Evidence: PMID 1429740, 2914958

4. 3-Methylbutanoyl-CoA:(acceptor) 2,3-oxidoreductase Valine, leucine and isoleucine degradation EC:1.3.99.10
   isovaleryl-CoA(4-) + coenzyme Q10 → 3-methylbut-2-enoyl-CoA(4-) + ubiquinol-10  (mitochondrion)
   Genes: IVD [HGNC:6186]
   Evidence: PMID 3597357, 9214289

5. methylcrotonoyl-CoA carboxylase, mitochondrial, EC 6.4.1.4
   ATP(4-) + hydrogencarbonate + 3-methylbut-2-enoyl-CoA(4-) ⇌ H+ + ADP(3-) + phosphate + trans-3-methylglutaconyl-CoA(5-)  (mitochondrion)
   Genes: MCCC1 [HGNC:6936] and MCCC2 [HGNC:6937]
   Evidence: PMID 11181649, 11406611

6. methylglutaconyl-CoA hydratase (reversible), mitochondrial, EC 4.2.1.18
   H2O + trans-3-methylglutaconyl-CoA(5-) ⇌ (3S)-3-hydroxy-3-methylglutaryl-CoA  (mitochondrion)
   Genes: AUH [HGNC:890]
   Evidence: PMID 12434311, 3082934

Subsystem: Valine, leucine, and isoleucine metabolism